Cardiolipin Biosynthesis CL(20:2(11Z,14Z)/20:4(5Z,8Z,11Z,14Z)/18:2(9Z,12Z)/22:6(4Z,7Z,10Z,13Z,16Z,19Z)) (SMP0250189)

Organism: Homo sapiens
Category: Metabolite Pathway / Metabolic

Description:
Cardiolipin (CL) is an important component of the inner mitochondrial membrane where it constitutes about 20% of the total lipid composition. It is essential for the optimal function of numerous enzymes that are involved in mitochondrial energy metabolism (Wikipedia). Cardiolipin biosynthesis occurs mainly in the mitochondria, but there also exists an alternative synthesis route for CDP-diacylglycerol that takes place in the endoplasmic reticulum. This second route may supplement this pathway. All membrane-localized enzymes are coloured dark green in the image. First, dihydroxyacetone phosphate (or glycerone phosphate) from glycolysis is used by the cytosolic enzyme glycerol-3-phosphate dehydrogenase [NAD(+)] to synthesize sn-glycerol 3-phosphate. Second, the mitochondrial outer membrane enzyme glycerol-3-phosphate acyltransferase esterifies an acyl-group to the sn-1 position of sn-glycerol 3-phosphate to form 1-acyl-sn-glycerol 3-phosphate (lysophosphatidic acid or LPA). Third, the enzyme 1-acyl-sn-glycerol-3-phosphate acyltransferase converts LPA into phosphatidic acid (PA or 1,2-diacyl-sn-glycerol 3-phosphate) by esterifying an acyl-group to the sn-2 position of the glycerol backbone. PA is then transferred to the inner mitochondrial membrane to continue cardiolipin synthesis. Fourth, magnesium-dependent phosphatidate cytidylyltransferase catalyzes the conversion of PA into CDP-diacylglycerol. Fifth, CDP-diacylglycerol--glycerol-3-phosphate 3-phosphatidyltransferase synthesizes phosphatidylglycerophosphate (PGP). Sixth, phosphatidylglycerophosphatase and protein-tyrosine phosphatase dephosphorylates PGP to form phosphatidylglycerol (PG). Last, cardiolipin synthase catalyzes the synthesis of cardiolipin by transferring a phosphatidyl group from a second CDP-diacylglycerol to PG. It requires a divalent metal cation cofactor.

Proteins:
Glycerol-3-phosphate dehydrogenase [NAD(+)], cytoplasmic (GPD1, P21695); 1-Acyl-sn-glycerol-3-phosphate acyltransferase epsilon (AGPAT5, Q9NUQ2); Phosphatidate cytidylyltransferase 2 (CDS2, O95674); CDP-diacylglycerol--glycerol-3-phosphate 3-phosphatidyltransferase, mitochondrial (PGS1, Q32NB8); Phosphatidylglycerophosphatase and protein-tyrosine phosphatase 1 (PTPMT1, Q8WUK0); Cardiolipin synthase (CRLS1, Q9UJA2); Glycerol-3-phosphate acyltransferase

Genes in the diagram:
GPAM

Metabolites:
Arachidonyl-CoA; CDP-DG(18:2(9Z,12Z)/22:6(4Z,7Z,10Z,13Z,16Z,19Z)); Coenzyme A; Cytidine monophosphate; Cytidine triphosphate; Dihydroxyacetone phosphate; Eicosadienoyl-CoA; Glycerol 3-phosphate; Hydrogen Ion; LysoPA(20:2(11Z,14Z)/0:0); NAD; NADH; PA(20:2(11Z,14Z)/20:4(5Z,8Z,11Z,14Z)); PG(16:0/16:0); Phosphate; Pyrophosphate; Water

Reactions among these elements:
1. Dihydroxyacetone phosphate + NADH => Glycerol 3-phosphate + NAD; catalysed by Glycerol-3-phosphate dehydrogenase [NAD(+)], cytoplasmic (GPD1)
2. Eicosadienoyl-CoA + Glycerol 3-phosphate => Coenzyme A + LysoPA(20:2(11Z,14Z)/0:0); catalysed by Glycerol-3-phosphate acyltransferase (GPAM)
3. LysoPA(20:2(11Z,14Z)/0:0) + Arachidonyl-CoA => Coenzyme A + PA(20:2(11Z,14Z)/20:4(5Z,8Z,11Z,14Z)); catalysed by 1-Acyl-sn-glycerol-3-phosphate acyltransferase epsilon

References:
PMID 16678169, PMID 21173190, PMID 22409430, PMID 16460752, PMID 24549054, PMID 7772607, PMID 14702039, PMID 17974005